One subsystem of AGORA2 Escherichia coli 2872000, a genome-scale metabolic model of Escherichia coli 2872000, version 2.01: 27 reactions and 54 genes.

reaction | equation | compartment | EC | gene rule | PMID
D-Fructose 2-phosphate phosphatase | beta-D-Fructose 2-phosphate + Water <=> D-Fructose + proton + hydrogenphosphate | cytosol | - | WP_001299673.1 | -
Hexokinase (D-Fructose:ATP) | ATP + D-Fructose => ADP + D-Fructose 6-phosphate + proton | cytosol | 2.7.1.1, 2.7.1.4 | - | -
ADP:D-fructose-6-phosphate 1-phosphotransferase | ADP + D-Fructose 6-phosphate <=> AMP + D-Fructose 1,6-bisphosphate + proton | cytosol | - | EC2872000_RS24555 or WP_001705639.1 or EC2872000_RS21885 or WP_001300603.1 or WP_000621647.1 | -
mannitol-1-phosphate 5-dehydrogenase | D-Mannitol 1-phosphate + Nicotinamide adenine dinucleotide <=> D-Fructose 6-phosphate + proton + Nicotinamide adenine dinucleotide - reduced | cytosol | 1.1.1.17 | (WP_071594496.1 or EC2872000_RS21095 or WP_000645420.1 or WP_071525045.1 or WP_071524900.1) or (EC2872000_RS21095 or WP_071525045.1 or WP_000645420.1 or WP_071524900.1 or WP_071594496.1) | -
Mannose-6-Phosphate Isomerase | D-Mannose 6-phosphate <=> D-Fructose 6-phosphate | cytosol | 5.3.1.8 | EC2872000_RS11850 or EC2872000_RS11925 or EC2872000_RS09520 or WP_001705107.1 | -
sorbitol-6-phosphate dehydrogenase | Nicotinamide adenine dinucleotide + D-Sorbitol 6-phosphate <=> D-Fructose 6-phosphate + proton + Nicotinamide adenine dinucleotide - reduced | cytosol | 1.1.1.140 | EC2872000_RS15800 or EC2872000_RS15800 | -
Ketohexokinase | ATP + D-Fructose => ADP + D-Fructose 1-phosphate + proton | cytosol | 2.7.1.3 | EC2872000_RS26535 | -
D-Fructose 1-Phosphate D-Glyceraldehyde-3-Phosphate-Lyase | D-Fructose 1-phosphate <=> Dihydroxyacetone phosphate + D-Glyceraldehyde | cytosol | 4.1.2.13 | EC2872000_RS16970 or WP_000440781.1 | -
L-fuculose 1-phosphate aldolase | L-Fuculose 1-phosphate <=> Dihydroxyacetone phosphate + (S)-lactaldehyde | cytosol | 4.1.2.17 | EC2872000_RS16340 or EC2872000_RS18645 | -
Rhamnulose-1-phosphate aldolase | L-Rhamnulose 1-phosphate <=> Dihydroxyacetone phosphate + (S)-lactaldehyde | cytosol | 4.1.2.19 | EC2872000_RS22615 or WP_001179745.1 | -
D-mannitol dehydrogenase | D-Mannitol + Nicotinamide adenine dinucleotide <=> D-Fructose + proton + Nicotinamide adenine dinucleotide - reduced | cytosol | 1.1.1.67, 1.1.1.11 | EC2872000_RS12230 or WP_001005232.1 | -
xylose isomerase | D-glucose <=> D-Fructose | cytosol | 5.3.1.5 | (EC2872000_RS20880 or WP_001705520.1) or (EC2872000_RS23190 or WP_001705594.1) | -
ATP:erythritol 4-phosphotransferase | ATP + Erythritol <=> ADP + D-Erythritol 4-phosphate | cytosol | - | WP_001705587.1 or EC2872000_RS22740 | -
Fructose-2, 6-Bisphosphate 2-Phosphatase | beta-D-fructofuranose 2,6-bisphosphate(4-) + Water => D-Fructose 6-phosphate + hydrogenphosphate | cytosol | 3.1.3.46 | EC2872000_RS02630 | -
L-fucose isomerase | L-fucose <=> L-fuculose | cytosol | 5.3.1.25 | WP_000724153.1 or EC2872000_RS16365 | -
L-fuculokinase | ATP + L-fuculose => ADP + L-Fuculose 1-phosphate + proton | cytosol | 2.7.1.51 | (EC2872000_RS16370 or WP_001655769.1) or WP_001395179.1 | -
Fucokinase | ATP + L-fucose => ADP + L-Fucose 1-phosphate + proton | cytosol | 2.7.1.52 | EC2872000_RS12930 or WP_000091263.1 | -
Hexokinase (D-Mannose:ATP) | ATP + D-Mannose => ADP + proton + D-Mannose 6-phosphate | cytosol | 2.7.1.1, 2.7.1.7 | - | -
Phosphomannomutase | D-Mannose 1-phosphate <=> D-Mannose 6-phosphate | cytosol | 5.4.2.8 | EC2872000_RS11845 or EC2872000_RS11920 | -
Mannose-1-Phosphate Guanylyltransferase (GDP) | GDP + proton + D-Mannose 1-phosphate => GDP-alpha-D-mannose(2-) + hydrogenphosphate | cytosol | 2.7.7.22 | (EC2872000_RS11850 or EC2872000_RS11925) or (EC2872000_RS11850 or EC2872000_RS11925) | -
GDP-D-Mannose Dehydratase | GDP-alpha-D-mannose(2-) => GDP-4-dehydro-6-deoxy-alpha-D-mannose(2-) + Water | cytosol | 4.2.1.47 | WP_000048190.1 or EC2872000_RS11945 | -
GDP-L-Fucose Synthase | GDP-4-dehydro-6-deoxy-alpha-D-mannose(2-) + proton + Nicotinamide adenine dinucleotide phosphate - reduced => GDP-L-fucose(2-) + Nicotinamide adenine dinucleotide phosphate | cytosol | 1.1.1.271 | EC2872000_RS11940 | -
Alpha-galactosidase (EC 3.2.1.22) | Water + mannotriose (beta-1,4) <=> D-Galactose + Melibiose | cytosol | 3.2.1.22 | WP_001705420.1 or EC2872000_RS17640 or EC2872000_RS23725 | -
mannitol 1 phosphatase | Water + D-Mannitol 1-phosphate => D-Mannitol + hydrogenphosphate | cytosol | - | EC2872000_RS05850 | -
L-rhamnose isomerase | L-Rhamnose <=> L-Rhamnulose | cytosol | 5.3.1.14 | (EC2872000_RS22620 or WP_001705584.1) or (WP_001705584.1 or EC2872000_RS22620) | -
rhamnulokinase | ATP + L-Rhamnulose => ADP + proton + L-Rhamnulose 1-phosphate | cytosol | 2.7.1.5 | EC2872000_RS22625 or WP_000144060.1 | -
salicylaldehyde:NAD+ oxidoreductase | Water + Nicotinamide adenine dinucleotide + Salicylaldehyde <=> 2 proton + Nicotinamide adenine dinucleotide - reduced + Salicylic acid, o-Hydroxybenzoic acid | cytosol | - | EC2872000_RS20185 or WP_000799956.1 | -

Subsystem: Fructose and mannose metabolism